One subsystem of wProt1 (hongzhonglu/digital_cell_course), a genome-scale metabolic model of Saccharomyces cerevisiae S288C: 117 reactions and 19 genes.
The model file names no subsystems; reactions are grouped by the subsystem or pathway that their identifiers have in BiGG, VMH, KEGG or MetaCyc, so a group may be only a fragment of its pathway.

1. acetyl-CoA C-acyltransferase (palmitoyl-CoA) (No1)
   3-oxooctadecanoyl-CoA [peroxisome] + CoA [peroxisome] + 1.87688e-05 prot_P27796 [cytoplasm] -> acetyl-CoA [peroxisome] + palmitoyl-CoA [peroxisome]
   Genes: POT1 [YIL160C]

2. acyl-CoA oxidase (hexadecanoyl-CoA) (No1)
   oxygen [peroxisome] + palmitoyl-CoA [peroxisome] + 3.56125e-06 prot_P13711 [cytoplasm] -> hexadec-2-enoyl-CoA [peroxisome] + hydrogen peroxide [peroxisome]
   Genes: POX1 [YGL205W]

3. fatty-acid--CoA ligase (hexadecanoate) (reversible) (No1)
   AMP [peroxisome] + diphosphate [peroxisome] + palmitoyl-CoA [peroxisome] + 0.000792707 prot_P39518 [cytoplasm] -> ATP [peroxisome] + CoA [peroxisome] + palmitate [peroxisome]
   Genes: FAA2 [YER015W]

4. fatty-acid--CoA ligase (hexadecanoate) (No1)
   ATP [peroxisome] + CoA [peroxisome] + palmitate [peroxisome] + 0.00957854 prot_P39518 [cytoplasm] -> AMP [peroxisome] + diphosphate [peroxisome] + palmitoyl-CoA [peroxisome]
   Genes: FAA2 [YER015W]

5. acetyl-CoA C-acyltransferase (tetracosanoyl-CoA) (No1)
   3-oxohexacosanoyl-CoA [peroxisome] + CoA [peroxisome] + 1.87688e-05 prot_P27796 [cytoplasm] -> acetyl-CoA [peroxisome] + tetracosanoyl-CoA [peroxisome]
   Genes: POT1 [YIL160C]

6. acyl-CoA oxidase (tetracosanoyl-CoA) (No1)
   oxygen [peroxisome] + tetracosanoyl-CoA [peroxisome] + 3.23373e-05 prot_P13711 [cytoplasm] -> hydrogen peroxide [peroxisome] + trans-tetracos-2-enoyl-CoA [peroxisome]
   Genes: POX1 [YGL205W]

7. acetyl-CoA C-acyltransferase (myristoyl-CoA) (No1)
   3-oxopalmitoyl-CoA [peroxisome] + CoA [peroxisome] + 1.87688e-05 prot_P27796 [cytoplasm] -> acetyl-CoA [peroxisome] + myristoyl-CoA [peroxisome]
   Genes: POT1 [YIL160C]

8. acyl-CoA oxidase (tetradecanoyl-CoA) (No1)
   myristoyl-CoA [peroxisome] + oxygen [peroxisome] + 3.23373e-05 prot_P13711 [cytoplasm] -> hydrogen peroxide [peroxisome] + trans-tetradec-2-enoyl-CoA [peroxisome]
   Genes: POX1 [YGL205W]

9. fatty-acid--CoA ligase (tetradecanoate) (reversible) (No1)
   AMP [peroxisome] + diphosphate [peroxisome] + myristoyl-CoA [peroxisome] + 0.000792707 prot_P39518 [cytoplasm] -> ATP [peroxisome] + CoA [peroxisome] + myristate [peroxisome]
   Genes: FAA2 [YER015W]

10. fatty-acid--CoA ligase (tetradecanoate) (No1)
   ATP [peroxisome] + CoA [peroxisome] + myristate [peroxisome] + 0.00957854 prot_P39518 [cytoplasm] -> AMP [peroxisome] + diphosphate [peroxisome] + myristoyl-CoA [peroxisome]
   Genes: FAA2 [YER015W]

11. acetyl-CoA C-acyltransferase (lauroyl-CoA) (No1)
   3-oxotetradecanoyl-CoA [peroxisome] + CoA [peroxisome] + 1.87688e-05 prot_P27796 [cytoplasm] -> acetyl-CoA [peroxisome] + lauroyl-CoA [peroxisome]
   Genes: POT1 [YIL160C]

12. acyl-CoA oxidase (dodecanoyl-CoA) (No1)
   lauroyl-CoA [peroxisome] + oxygen [peroxisome] + 3.23373e-05 prot_P13711 [cytoplasm] -> hydrogen peroxide [peroxisome] + trans-dodec-2-enoyl-CoA [peroxisome]
   Genes: POX1 [YGL205W]

13. fatty-acid--CoA ligase (dodecanoate) (reversible) (No1)
   AMP [peroxisome] + diphosphate [peroxisome] + lauroyl-CoA [peroxisome] + 0.000792707 prot_P39518 [cytoplasm] -> ATP [peroxisome] + CoA [peroxisome] + laurate [peroxisome]
   Genes: FAA2 [YER015W]

14. fatty-acid--CoA ligase (dodecanoate) (No1)
   ATP [peroxisome] + CoA [peroxisome] + laurate [peroxisome] + 0.00957854 prot_P39518 [cytoplasm] -> AMP [peroxisome] + diphosphate [peroxisome] + lauroyl-CoA [peroxisome]
   Genes: FAA2 [YER015W]

15. acetyl-CoA C-acyltransferase (octanoyl-CoA) (No1)
   3-oxodecanoyl-CoA [peroxisome] + CoA [peroxisome] + 1.87688e-05 prot_P27796 [cytoplasm] -> acetyl-CoA [peroxisome] + octanoyl-CoA [peroxisome]
   Genes: POT1 [YIL160C]

16. acyl-CoA oxidase (octanoyl-CoA) (No1)
   octanoyl-CoA [peroxisome] + oxygen [peroxisome] + 8.00512e-05 prot_P13711 [cytoplasm] -> hydrogen peroxide [peroxisome] + trans-oct-2-enoyl-CoA [peroxisome]
   Genes: POX1 [YGL205W]

17. fatty-acid--CoA ligase (octanoate) (reversible) (No1)
   AMP [peroxisome] + diphosphate [peroxisome] + octanoyl-CoA [peroxisome] + 0.000792707 prot_P39518 [cytoplasm] -> ATP [peroxisome] + CoA [peroxisome] + octanoate [peroxisome]
   Genes: FAA2 [YER015W]

18. fatty-acid--CoA ligase (octanoate) (No1)
   ATP [peroxisome] + CoA [peroxisome] + octanoate [peroxisome] + 0.00957854 prot_P39518 [cytoplasm] -> AMP [peroxisome] + diphosphate [peroxisome] + octanoyl-CoA [peroxisome]
   Genes: FAA2 [YER015W]

19. acetyl-CoA C-acyltransferase (decanoyl-CoA) (No1)
   3-oxolauroyl-CoA [peroxisome] + CoA [peroxisome] + 1.87688e-05 prot_P27796 [cytoplasm] -> acetyl-CoA [peroxisome] + decanoyl-CoA [peroxisome]
   Genes: POT1 [YIL160C]

20. acyl-CoA oxidase (decanoyl-CoA) (No1)
   decanoyl-CoA [peroxisome] + oxygen [peroxisome] + 0.000181554 prot_P13711 [cytoplasm] -> hydrogen peroxide [peroxisome] + trans-dec-2-enoyl-CoA [peroxisome]
   Genes: POX1 [YGL205W]

21. fatty-acid--CoA ligase (decanoate) (reversible) (No1)
   AMP [peroxisome] + decanoyl-CoA [peroxisome] + diphosphate [peroxisome] + 0.000792707 prot_P39518 [cytoplasm] -> ATP [peroxisome] + CoA [peroxisome] + decanoate [peroxisome]
   Genes: FAA2 [YER015W]

22. fatty-acid--CoA ligase (decanoate) (No1)
   ATP [peroxisome] + CoA [peroxisome] + decanoate [peroxisome] + 0.00957854 prot_P39518 [cytoplasm] -> AMP [peroxisome] + decanoyl-CoA [peroxisome] + diphosphate [peroxisome]
   Genes: FAA2 [YER015W]

23. acyl-CoA oxidase (hexacosanoyl-CoA) (No1)
   hexacosanoyl-CoA [peroxisome] + oxygen [peroxisome] + 3.23373e-05 prot_P13711 [cytoplasm] -> hydrogen peroxide [peroxisome] + trans-hexacos-2-enoyl-CoA [peroxisome]
   Genes: POX1 [YGL205W]

24. alcohol dehydrogenase (ethanol to acetaldehyde) (No1)
   ethanol + NAD + 1.9425e-06 prot_P00331 -> acetaldehyde + H+ + NADH  (cytoplasm)
   Genes: ADH2 [YMR303C]

25. aldehyde dehydrogenase (acetaldehyde, NADP) (No1)
   acetaldehyde + H2O + NADP(+) + 1.26263e-05 prot_P54115 -> acetate + 2 H+ + NADPH  (cytoplasm)
   Genes: ALD6 [YPL061W]

26. alcohol dehydrogenase, (acetaldehyde to ethanol) (arm)
   acetaldehyde + H+ + NADH -> pmet_r_2115  (cytoplasm)
   Genes: ADH5 [YBR145W] or ADH1 [YOL086C]

27. mitochondrial alcohol dehydrogenase (arm)
   acetaldehyde + H+ + NADH -> pmet_r_0165  (mitochondrion)
   Genes: ADH4 [YGL256W] or ADH3 [YMR083W]

28. aldehyde dehydrogenase (2-methylbutanol, NAD) (arm)
   2-methylbutanal + H+ + NADH -> pmet_r_0166  (cytoplasm)
   Genes: ADH5 [YBR145W] or SFA1 [YDL168W] or ADH1 [YOL086C]

29. aldehyde dehydrogenase (2-methylbutanol, NAD) (arm)
   2-methylbutanal + H+ + NADH -> pmet_r_0167  (mitochondrion)
   Genes: ADH4 [YGL256W] or ADH3 [YMR083W]

30. aldehyde dehydrogenase (2-phenylethanol, NAD) (arm)
   H+ + NADH + phenylacetaldehyde -> pmet_r_0169  (cytoplasm)
   Genes: ADH5 [YBR145W] or SFA1 [YDL168W] or ADH1 [YOL086C]

31. aldehyde dehydrogenase (2-phenylethanol, NAD) (arm)
   H+ + NADH + phenylacetaldehyde -> pmet_r_0170  (mitochondrion)
   Genes: ADH4 [YGL256W] or ADH3 [YMR083W]

32. aldehyde dehydrogenase (acetylaldehyde, NAD) (No1)
   acetaldehyde [mitochondrion] + H2O [mitochondrion] + NAD [mitochondrion] + 7.73754e-06 prot_P46367 [cytoplasm] -> acetate [mitochondrion] + 2 H+ [mitochondrion] + NADH [mitochondrion]
   Genes: ALD4 [YOR374W]

33. aldehyde dehydrogenase (acetylaldehyde, NADP) (arm)
   acetaldehyde + H2O + NADP(+) -> pmet_r_0175  (mitochondrion)
   Genes: ALD5 [YER073W] or ALD4 [YOR374W]

34. aldehyde dehydrogenase (indole-3-acetaldehyde, NAD) (No1)
   H2O [mitochondrion] + indol-3-ylacetaldehyde [mitochondrion] + NAD [mitochondrion] + 3.90851e-06 prot_P46367 [cytoplasm] -> 2 H+ [mitochondrion] + indole-3-acetate [mitochondrion] + NADH [mitochondrion]
   Genes: ALD4 [YOR374W]

35. aldehyde dehydrogenase (indole-3-acetaldehyde, NADP) (arm)
   H2O + indol-3-ylacetaldehyde + NADP(+) -> pmet_r_0178  (mitochondrion)
   Genes: ALD5 [YER073W] or ALD4 [YOR374W]

36. aldehyde dehydrogenase (isoamyl alcohol, NAD) (arm)
   3-methylbutanal + H+ + NADH -> pmet_r_0179  (cytoplasm)
   Genes: ADH5 [YBR145W] or SFA1 [YDL168W] or ADH1 [YOL086C]

37. aldehyde dehydrogenase (isoamyl alcohol, NAD) (arm)
   3-methylbutanal + H+ + NADH -> pmet_r_0180  (mitochondrion)
   Genes: ADH4 [YGL256W] or ADH3 [YMR083W]

38. aldehyde dehydrogenase (isobutyl alcohol, NAD) (arm)
   H+ + isobutyraldehyde + NADH -> pmet_r_0182  (cytoplasm)
   Genes: ADH5 [YBR145W] or SFA1 [YDL168W] or ADH1 [YOL086C]

39. aldehyde dehydrogenase (isobutyl alcohol, NAD) (arm)
   H+ + isobutyraldehyde + NADH -> pmet_r_0183  (mitochondrion)
   Genes: ADH4 [YGL256W] or ADH3 [YMR083W]

40. aldehyde dehydrogenase (tryptophol, NAD) (arm)
   H+ + indol-3-ylacetaldehyde + NADH -> pmet_r_0186  (cytoplasm)
   Genes: ADH5 [YBR145W] or SFA1 [YDL168W] or ADH1 [YOL086C]

41. aldehyde dehydrogenase (tryptophol, NAD) (arm)
   H+ + indol-3-ylacetaldehyde + NADH -> pmet_r_0187  (mitochondrion)
   Genes: ADH4 [YGL256W] or ADH3 [YMR083W]

42. Aminobutyraldehyde dehydrogenase (No1)
   4-aminobutanal [mitochondrion] + H2O [mitochondrion] + NAD [mitochondrion] + 3.90851e-06 prot_P46367 [cytoplasm] -> gamma-aminobutyrate [mitochondrion] + 2 H+ [mitochondrion] + NADH [mitochondrion]
   Genes: ALD4 [YOR374W]

43. formaldehyde dehydrogenase (No1)
   formaldehyde + glutathione + NAD + 0.000217014 prot_P32771 -> H+ + NADH + S-formylglutathione  (cytoplasm)
   Genes: SFA1 [YDL168W]

44. N-formyltyrosine oxidase (No1)
   H+ + 2 N-formyl-L-tyrosine + NADPH + 0.000108085 prot_P21595 + 0.000108085 prot_P21623 -> N,N'-diformyldityrosine + NADP(+)  (cytoplasm)
   Genes: DIT2 [YDR402C] and DIT1 [YDR403W]

45. aldehyde dehydrogenase (indole-3-acetaldehyde, NADP) (No1)
   H2O + indol-3-ylacetaldehyde + NADP(+) + 1.26263e-05 prot_P54115 -> 2 H+ + indole-3-acetate + NADPH  (cytoplasm)
   Genes: ALD6 [YPL061W]

46. phytoceramidase (No1)
   cerotic acid [endoplasmic reticulum] + phytosphingosine [endoplasmic reticulum] + 2.17014e-06 prot_P21595 [cytoplasm] -> ceramide-2 (C26) [endoplasmic reticulum]
   Genes: DIT2 [YDR402C]

47. fatty-acid--CoA ligase (tetradecanoate), ER membrane (arm)
   CoA + ATP + myristate -> pmet_r_2195  (endoplasmic reticulum membrane)
   Genes: FAA4 [YMR246W] or FAA1 [YOR317W]

48. fatty-acid--CoA ligase (hexadecanoate), ER membrane (arm)
   CoA + ATP + palmitate -> pmet_r_2196  (endoplasmic reticulum membrane)
   Genes: FAA4 [YMR246W] or FAA1 [YOR317W]

49. fatty-acid--CoA ligase (hexadecenoate), ER membrane (arm)
   CoA + ATP + palmitoleate -> pmet_r_2197  (endoplasmic reticulum membrane)
   Genes: FAA4 [YMR246W] or FAA1 [YOR317W]

50. fatty-acid--CoA ligase (octadecanoate), ER membrane (arm)
   CoA + ATP + stearate -> pmet_r_2198  (endoplasmic reticulum membrane)
   Genes: FAA4 [YMR246W] or FAA1 [YOR317W]

51. fatty-acid--CoA ligase (octadecenoate), ER membrane (arm)
   CoA + ATP + oleate -> pmet_r_2199  (endoplasmic reticulum membrane)
   Genes: FAA4 [YMR246W] or FAA1 [YOR317W]

52. fatty-acid--CoA ligase (tetradecanoate), lipid particle (arm)
   CoA + ATP + myristate -> pmet_r_2201  (lipid particle)
   Genes: FAA4 [YMR246W] or FAA1 [YOR317W]

53. fatty-acid--CoA ligase (hexadecanoate), lipid particle (arm)
   CoA + ATP + palmitate -> pmet_r_2202  (lipid particle)
   Genes: FAA4 [YMR246W] or FAA1 [YOR317W]

54. fatty-acid--CoA ligase (hexadecenoate), lipid particle (arm)
   CoA + ATP + palmitoleate -> pmet_r_2203  (lipid particle)
   Genes: FAA4 [YMR246W] or FAA1 [YOR317W]

55. fatty-acid--CoA ligase (octadecanoate), lipid particle (arm)
   CoA + ATP + stearate -> pmet_r_2204  (lipid particle)
   Genes: FAA4 [YMR246W] or FAA1 [YOR317W]

56. fatty-acid--CoA ligase (octadecenoate), lipid particle (arm)
   CoA + ATP + oleate -> pmet_r_2205  (lipid particle)
   Genes: FAA4 [YMR246W] or FAA1 [YOR317W]

57. acetyl-CoA C-acyltransferase (acetyl-CoA) (No1)
   CoA [peroxisome] + acetoacetyl-CoA [peroxisome] + 1.87688e-05 prot_P27796 [cytoplasm] -> 2 acetyl-CoA [peroxisome]
   Genes: POT1 [YIL160C]

58. acetyl-CoA C-acyltransferase (butanoyl-CoA) (No1)
   CoA [peroxisome] + 3-oxohexanoyl-CoA [peroxisome] + 1.87688e-05 prot_P27796 [cytoplasm] -> acetyl-CoA [peroxisome] + butanoyl-CoA [peroxisome]
   Genes: POT1 [YIL160C]

59. acyl-CoA oxidase (butanoyl-CoA) (No1)
   oxygen [peroxisome] + butanoyl-CoA [peroxisome] + 3.23373e-05 prot_P13711 [cytoplasm] -> hydrogen peroxide [peroxisome] + but-2-enoyl-CoA [peroxisome]
   Genes: POX1 [YGL205W]

60. acetyl-CoA C-acyltransferase (hexanoyl-CoA) (No1)
   CoA [peroxisome] + 3-oxooctanoyl-CoA [peroxisome] + 1.87688e-05 prot_P27796 [cytoplasm] -> acetyl-CoA [peroxisome] + hexanoyl-CoA [peroxisome]
   Genes: POT1 [YIL160C]

61. acyl-CoA oxidase (hexanoyl-CoA) (No1)
   oxygen [peroxisome] + hexanoyl-CoA [peroxisome] + 3.23373e-05 prot_P13711 [cytoplasm] -> hydrogen peroxide [peroxisome] + trans-hex-2-enoyl-CoA [peroxisome]
   Genes: POX1 [YGL205W]

62. acetyl-CoA C-acyltransferase (stearoyl-CoA) (No1)
   CoA [peroxisome] + 3-oxoicosanoyl-CoA [peroxisome] + 1.87688e-05 prot_P27796 [cytoplasm] -> acetyl-CoA [peroxisome] + stearoyl-CoA [peroxisome]
   Genes: POT1 [YIL160C]

63. acyl-CoA oxidase (octadecanoyl-CoA) (No1)
   oxygen [peroxisome] + stearoyl-CoA [peroxisome] + 3.23373e-05 prot_P13711 [cytoplasm] -> hydrogen peroxide [peroxisome] + trans-octadec-2-enoyl-CoA [peroxisome]
   Genes: POX1 [YGL205W]

64. fatty-acid--CoA ligase (octadecanoate), peroxisome (reversible) (No1)
   AMP [peroxisome] + diphosphate [peroxisome] + stearoyl-CoA [peroxisome] + 0.000792707 prot_P39518 [cytoplasm] -> ATP [peroxisome] + CoA [peroxisome] + stearate [peroxisome]
   Genes: FAA2 [YER015W]

65. fatty-acid--CoA ligase (octadecanoate), peroxisome (No1)
   ATP [peroxisome] + CoA [peroxisome] + stearate [peroxisome] + 0.00957854 prot_P39518 [cytoplasm] -> AMP [peroxisome] + diphosphate [peroxisome] + stearoyl-CoA [peroxisome]
   Genes: FAA2 [YER015W]

66. acetyl-CoA C-acyltransferase (icosanoyl-CoA) (No1)
   CoA [peroxisome] + 3-oxodocosanoyl-CoA [peroxisome] + 1.87688e-05 prot_P27796 [cytoplasm] -> acetyl-CoA [peroxisome] + icosanoyl-CoA [peroxisome]
   Genes: POT1 [YIL160C]

67. acyl-CoA oxidase (icosanoyl-CoA) (No1)
   oxygen [peroxisome] + icosanoyl-CoA [peroxisome] + 3.23373e-05 prot_P13711 [cytoplasm] -> hydrogen peroxide [peroxisome] + trans-icos-2-enoyl-CoA [peroxisome]
   Genes: POX1 [YGL205W]

68. acetyl-CoA C-acyltransferase (docosanoyl-CoA) (No1)
   CoA [peroxisome] + 3-oxotetracosanoyl-CoA [peroxisome] + 1.87688e-05 prot_P27796 [cytoplasm] -> acetyl-CoA [peroxisome] + docosanoyl-CoA [peroxisome]
   Genes: POT1 [YIL160C]

69. acyl-CoA oxidase (docosanoyl-CoA) (No1)
   oxygen [peroxisome] + docosanoyl-CoA [peroxisome] + 3.23373e-05 prot_P13711 [cytoplasm] -> hydrogen peroxide [peroxisome] + trans-docos-2-enoyl-CoA [peroxisome]
   Genes: POX1 [YGL205W]

70. acetyl-CoA C-acyltransferase (cis-tetradec-7-enoyl-CoA) (No1)
   CoA [peroxisome] + 3-oxo-cis-hexadec-9-enoyl-CoA [peroxisome] + 1.87688e-05 prot_P27796 [cytoplasm] -> acetyl-CoA [peroxisome] + cis-tetradec-7-enoyl-CoA [peroxisome]
   Genes: POT1 [YIL160C]

71. acyl-CoA oxidase (cis-tetradec-7-enoyl-CoA) (No1)
   oxygen [peroxisome] + cis-tetradec-7-enoyl-CoA [peroxisome] + 3.23373e-05 prot_P13711 [cytoplasm] -> hydrogen peroxide [peroxisome] + trans-2,cis-7-tetradecadienoyl-CoA [peroxisome]
   Genes: POX1 [YGL205W]

72. acetyl-CoA C-acyltransferase (cis-dodec-5-enoyl-CoA) (No1)
   CoA [peroxisome] + 3-oxo-cis-tetradec-7-enoyl-CoA [peroxisome] + 1.87688e-05 prot_P27796 [cytoplasm] -> acetyl-CoA [peroxisome] + cis-dodec-5-enoyl-CoA [peroxisome]
   Genes: POT1 [YIL160C]

73. acyl-CoA oxidase (cis-dodec-5-enoyl-CoA) (No1)
   oxygen [peroxisome] + cis-dodec-5-enoyl-CoA [peroxisome] + 3.23373e-05 prot_P13711 [cytoplasm] -> hydrogen peroxide [peroxisome] + trans-2,cis-5-dodecadienoyl-CoA [peroxisome]
   Genes: POX1 [YGL205W]

74. delta3,delta2-enoyl-CoA isomerase (trans-2,cis-5-dodecadienoyl-CoA) (No1)
   trans-2,cis-5-dodecadienoyl-CoA [peroxisome] + 4.2735e-05 prot_Q05871 [cytoplasm] -> trans-3,cis-5-dodecadienoyl-CoA [peroxisome]
   Genes: ECI1 [YLR284C]

75. acetyl-CoA C-acyltransferase (cis-dec-3-enoyl-CoA) (No1)
   CoA [peroxisome] + 3-oxo-cis-dodec-5-enoyl-CoA [peroxisome] + 1.87688e-05 prot_P27796 [cytoplasm] -> acetyl-CoA [peroxisome] + cis-dec-3-enoyl-CoA [peroxisome]
   Genes: POT1 [YIL160C]

76. delta3,delta2-enoyl-CoA isomerase (cis-dec-3-enoyl-CoA) (No1)
   cis-dec-3-enoyl-CoA [peroxisome] + 4.2735e-05 prot_Q05871 [cytoplasm] -> trans-dec-2-enoyl-CoA [peroxisome]
   Genes: ECI1 [YLR284C]

77. acetyl-CoA C-acyltransferase (cis-hexadec-7-enoyl-CoA) (No1)
   CoA [peroxisome] + 3-oxo-cis-octadec-9-enoyl-CoA [peroxisome] + 1.87688e-05 prot_P27796 [cytoplasm] -> acetyl-CoA [peroxisome] + cis-hexadec-7-enoyl-CoA [peroxisome]
   Genes: POT1 [YIL160C]

78. acyl-CoA oxidase (cis-hexadec-7-enoyl-CoA) (No1)
   oxygen [peroxisome] + cis-hexadec-7-enoyl-CoA [peroxisome] + 3.23373e-05 prot_P13711 [cytoplasm] -> hydrogen peroxide [peroxisome] + trans-2,cis-7-hexadecadienoyl-CoA [peroxisome]
   Genes: POX1 [YGL205W]

79. acetyl-CoA C-acyltransferase (cis-tetradec-5-enoyl-CoA) (No1)
   CoA [peroxisome] + 3-oxo-cis-hexadec-7-enoyl-CoA [peroxisome] + 1.87688e-05 prot_P27796 [cytoplasm] -> acetyl-CoA [peroxisome] + cis-tetradec-5-enoyl-CoA [peroxisome]
   Genes: POT1 [YIL160C]

80. acyl-CoA oxidase (cis-tetradec-5-enoyl-CoA) (No1)
   oxygen [peroxisome] + cis-tetradec-5-enoyl-CoA [peroxisome] + 3.23373e-05 prot_P13711 [cytoplasm] -> hydrogen peroxide [peroxisome] + trans-2,cis-5-tetradecadienoyl-CoA [peroxisome]
   Genes: POX1 [YGL205W]

81. delta3,delta2-enoyl-CoA isomerase (trans-2,cis-5-tetradecadienoyl-CoA) (No1)
   trans-2,cis-5-tetradecadienoyl-CoA [peroxisome] + 4.2735e-05 prot_Q05871 [cytoplasm] -> trans-3,cis-5-tetradecadienoyl-CoA [peroxisome]
   Genes: ECI1 [YLR284C]

82. acetyl-CoA C-acyltransferase (cis-dodec-3-enoyl-CoA) (No1)
   CoA [peroxisome] + 3-oxo-cis-tetradec-5-enoyl-CoA [peroxisome] + 1.87688e-05 prot_P27796 [cytoplasm] -> acetyl-CoA [peroxisome] + cis-dodec-3-enoyl-CoA [peroxisome]
   Genes: POT1 [YIL160C]

83. delta3,delta2-enoyl-CoA isomerase (cis-dodec-3-enoyl-CoA) (No1)
   cis-dodec-3-enoyl-CoA [peroxisome] + 4.2735e-05 prot_Q05871 [cytoplasm] -> trans-dodec-2-enoyl-CoA [peroxisome]
   Genes: ECI1 [YLR284C]

84. delta3,delta2-enoyl-CoA isomerase (trans-dodec-3-enoyl-CoA) (No1)
   trans-dodec-3-enoyl-CoA [peroxisome] + 4.2735e-05 prot_Q05871 [cytoplasm] -> trans-dodec-2-enoyl-CoA [peroxisome]
   Genes: ECI1 [YLR284C]

85. delta3,delta2-enoyl-CoA isomerase (trans-tetradec-3-enoyl-CoA) (No1)
   trans-tetradec-3-enoyl-CoA [peroxisome] + 4.2735e-05 prot_Q05871 [cytoplasm] -> trans-tetradec-2-enoyl-CoA [peroxisome]
   Genes: ECI1 [YLR284C]

86. fatty-acid--CoA ligase (tetradecanoate), ER membrane (reversible) (arm)
   myristoyl-CoA + AMP + diphosphate -> pmet_r_2195_REV  (endoplasmic reticulum membrane)
   Genes: FAA4 [YMR246W] or FAA1 [YOR317W]

87. fatty-acid--CoA ligase (hexadecanoate), ER membrane (reversible) (arm)
   palmitoyl-CoA + AMP + diphosphate -> pmet_r_2196_REV  (endoplasmic reticulum membrane)
   Genes: FAA4 [YMR246W] or FAA1 [YOR317W]

88. fatty-acid--CoA ligase (hexadecenoate), ER membrane (reversible) (arm)
   palmitoleoyl-CoA(4-) + AMP + diphosphate -> pmet_r_2197_REV  (endoplasmic reticulum membrane)
   Genes: FAA4 [YMR246W] or FAA1 [YOR317W]

89. fatty-acid--CoA ligase (octadecanoate), ER membrane (reversible) (arm)
   stearoyl-CoA + AMP + diphosphate -> pmet_r_2198_REV  (endoplasmic reticulum membrane)
   Genes: FAA4 [YMR246W] or FAA1 [YOR317W]

90. fatty-acid--CoA ligase (octadecenoate), ER membrane (reversible) (arm)
   oleoyl-CoA + AMP + diphosphate -> pmet_r_2199_REV  (endoplasmic reticulum membrane)
   Genes: FAA4 [YMR246W] or FAA1 [YOR317W]

91. fatty-acid--CoA ligase (tetradecanoate), lipid particle (reversible) (arm)
   diphosphate + AMP + myristoyl-CoA -> pmet_r_2201_REV  (lipid particle)
   Genes: FAA4 [YMR246W] or FAA1 [YOR317W]

92. fatty-acid--CoA ligase (hexadecanoate), lipid particle (reversible) (arm)
   diphosphate + AMP + palmitoyl-CoA -> pmet_r_2202_REV  (lipid particle)
   Genes: FAA4 [YMR246W] or FAA1 [YOR317W]

93. fatty-acid--CoA ligase (hexadecenoate), lipid particle (reversible) (arm)
   diphosphate + AMP + palmitoleoyl-CoA(4-) -> pmet_r_2203_REV  (lipid particle)
   Genes: FAA4 [YMR246W] or FAA1 [YOR317W]

94. fatty-acid--CoA ligase (octadecanoate), lipid particle (reversible) (arm)
   diphosphate + AMP + stearoyl-CoA -> pmet_r_2204_REV  (lipid particle)
   Genes: FAA4 [YMR246W] or FAA1 [YOR317W]

95. fatty-acid--CoA ligase (octadecenoate), lipid particle (reversible) (arm)
   diphosphate + AMP + oleoyl-CoA -> pmet_r_2205_REV  (lipid particle)
   Genes: FAA4 [YMR246W] or FAA1 [YOR317W]

96. acetyl-CoA C-acetyltransferase (No1)
   2 acetyl-CoA + 3.08642e-07 prot_P41338 -> acetoacetyl-CoA + CoA  (cytoplasm)
   Genes: ERG10 [YPL028W]

97. acetyl-CoA C-acetyltransferase (reversible) (No1)
   acetoacetyl-CoA + CoA + 5.55556e-11 prot_P41338 -> 2 acetyl-CoA  (cytoplasm)
   Genes: ERG10 [YPL028W]

98. acetyl-CoA C-acetyltransferase (No1)
   2 acetyl-CoA [mitochondrion] + 3.08642e-07 prot_P41338 [cytoplasm] -> acetoacetyl-CoA [mitochondrion] + CoA [mitochondrion]
   Genes: ERG10 [YPL028W]

99. acetyl-CoA C-acetyltransferase (reversible) (No1)
   acetoacetyl-CoA [mitochondrion] + CoA [mitochondrion] + 5.55556e-11 prot_P41338 [cytoplasm] -> 2 acetyl-CoA [mitochondrion]
   Genes: ERG10 [YPL028W]

100. fatty-acid--CoA ligase (dodecanoate), ER membrane (No1)
   CoA [endoplasmic reticulum membrane] + ATP [endoplasmic reticulum membrane] + laurate [endoplasmic reticulum membrane] + 0.00957854 prot_P30624 [cytoplasm] -> lauroyl-CoA [endoplasmic reticulum membrane] + AMP [endoplasmic reticulum membrane] + diphosphate [endoplasmic reticulum membrane]
   Genes: FAA1 [YOR317W]

101. fatty-acid--CoA ligase (dodecanoate), ER membrane (reversible) (No1)
   lauroyl-CoA [endoplasmic reticulum membrane] + AMP [endoplasmic reticulum membrane] + diphosphate [endoplasmic reticulum membrane] + 0.000792707 prot_P30624 [cytoplasm] -> CoA [endoplasmic reticulum membrane] + ATP [endoplasmic reticulum membrane] + laurate [endoplasmic reticulum membrane]
   Genes: FAA1 [YOR317W]

102. fatty-acid--CoA ligase (dodecanoate), lipid particle (No1)
   CoA [lipid particle] + ATP [lipid particle] + laurate [lipid particle] + 0.00957854 prot_P30624 [cytoplasm] -> diphosphate [lipid particle] + AMP [lipid particle] + lauroyl-CoA [lipid particle]
   Genes: FAA1 [YOR317W]

103. fatty-acid--CoA ligase (dodecanoate), lipid particle (reversible) (No1)
   diphosphate [lipid particle] + AMP [lipid particle] + lauroyl-CoA [lipid particle] + 0.000792707 prot_P30624 [cytoplasm] -> CoA [lipid particle] + ATP [lipid particle] + laurate [lipid particle]
   Genes: FAA1 [YOR317W]

104. fatty-acid--CoA ligase (hexadecenoate), peroxisome (No1)
   ATP [peroxisome] + CoA [peroxisome] + palmitoleate [peroxisome] + 0.00957854 prot_P39518 [cytoplasm] -> AMP [peroxisome] + diphosphate [peroxisome] + palmitoleoyl-CoA(4-) [peroxisome]
   Genes: FAA2 [YER015W]

105. acyl-CoA oxidase (palmitoleoyl-CoA) (No1)
   oxygen [peroxisome] + palmitoleoyl-CoA(4-) [peroxisome] + 3.23373e-05 prot_P13711 [cytoplasm] -> hydrogen peroxide [peroxisome] + trans-2,cis-9-hexadecadienoyl-CoA [peroxisome]
   Genes: POX1 [YGL205W]

106. fatty-acid--CoA ligase (hexadecenoate), peroxisome (reversible) (No1)
   AMP [peroxisome] + diphosphate [peroxisome] + palmitoleoyl-CoA(4-) [peroxisome] + 0.000792707 prot_P39518 [cytoplasm] -> ATP [peroxisome] + CoA [peroxisome] + palmitoleate [peroxisome]
   Genes: FAA2 [YER015W]

107. fatty-acid--CoA ligase (octadecenoate), peroxisome (No1)
   ATP [peroxisome] + CoA [peroxisome] + oleate [peroxisome] + 0.00957854 prot_P39518 [cytoplasm] -> AMP [peroxisome] + diphosphate [peroxisome] + oleoyl-CoA [peroxisome]
   Genes: FAA2 [YER015W]

108. acyl-CoA oxidase (oleoyl-CoA) (No1)
   oleoyl-CoA [peroxisome] + oxygen [peroxisome] + 3.23373e-05 prot_P13711 [cytoplasm] -> hydrogen peroxide [peroxisome] + trans-2,cis-9-octadecadienoyl-CoA [peroxisome]
   Genes: POX1 [YGL205W]

109. fatty-acid--CoA ligase (octadecenoate), peroxisome (reversible) (No1)
   AMP [peroxisome] + diphosphate [peroxisome] + oleoyl-CoA [peroxisome] + 0.000792707 prot_P39518 [cytoplasm] -> ATP [peroxisome] + CoA [peroxisome] + oleate [peroxisome]
   Genes: FAA2 [YER015W]

110. fatty-acid--CoA ligase (arachidate), cell envelope (No1)
   ATP [cell envelope] + CoA [cell envelope] + arachidate [cell envelope] + 0.00957854 prot_P39002 [cytoplasm] -> AMP [cell envelope] + diphosphate [cell envelope] + icosanoyl-CoA [cell envelope]
   Genes: FAA3 [YIL009W]

111. fatty-acid--CoA ligase (arachidate), cell envelope (reversible) (No1)
   AMP [cell envelope] + diphosphate [cell envelope] + icosanoyl-CoA [cell envelope] + 0.000792707 prot_P39002 [cytoplasm] -> ATP [cell envelope] + CoA [cell envelope] + arachidate [cell envelope]
   Genes: FAA3 [YIL009W]

112. fatty-acid--CoA ligase (behenate), cell envelope (No1)
   ATP [cell envelope] + CoA [cell envelope] + behenate [cell envelope] + 0.00957854 prot_P39002 [cytoplasm] -> AMP [cell envelope] + diphosphate [cell envelope] + docosanoyl-CoA [cell envelope]
   Genes: FAA3 [YIL009W]

113. fatty-acid--CoA ligase (behenate), cell envelope (reversible) (No1)
   AMP [cell envelope] + diphosphate [cell envelope] + docosanoyl-CoA [cell envelope] + 0.000792707 prot_P39002 [cytoplasm] -> ATP [cell envelope] + CoA [cell envelope] + behenate [cell envelope]
   Genes: FAA3 [YIL009W]

114. fatty-acid--CoA ligase (lignoceric acid), cell envelope (No1)
   ATP [cell envelope] + CoA [cell envelope] + lignoceric acid [cell envelope] + 0.00957854 prot_P39002 [cytoplasm] -> AMP [cell envelope] + diphosphate [cell envelope] + tetracosanoyl-CoA [cell envelope]
   Genes: FAA3 [YIL009W]

115. fatty-acid--CoA ligase (lignoceric acid), cell envelope (reversible) (No1)
   AMP [cell envelope] + diphosphate [cell envelope] + tetracosanoyl-CoA [cell envelope] + 0.000792707 prot_P39002 [cytoplasm] -> ATP [cell envelope] + CoA [cell envelope] + lignoceric acid [cell envelope]
   Genes: FAA3 [YIL009W]

116. fatty-acid--CoA ligase (cerotic acid), cell envelope (No1)
   ATP [cell envelope] + CoA [cell envelope] + cerotic acid [cell envelope] + 0.00957854 prot_P39002 [cytoplasm] -> AMP [cell envelope] + diphosphate [cell envelope] + hexacosanoyl-CoA [cell envelope]
   Genes: FAA3 [YIL009W]

117. fatty-acid--CoA ligase (cerotic acid), cell envelope (reversible) (No1)
   AMP [cell envelope] + diphosphate [cell envelope] + hexacosanoyl-CoA [cell envelope] + 0.000792707 prot_P39002 [cytoplasm] -> ATP [cell envelope] + CoA [cell envelope] + cerotic acid [cell envelope]
   Genes: FAA3 [YIL009W]

Genes: POT1, ERG10, POX1, ADH2, ADH4, ADH3, ADH5, SFA1, ADH1, ALD6, ALD4, ALD5, FAA2, DIT2, DIT1, FAA1, FAA4, FAA3, ECI1

Subsystem: Fatty acid degradation